One subsystem of GCA_014931415.1 (dienerlab/2026_strain_course), a genome-scale metabolic model of an organism or community that the file does not name: 11 reactions and 2 genes.

1. L-Aspartate:2-oxoglutarate aminotransferase, EC 2.6.1.1, 2.6.1.57, 2.6.1.27
   2-Oxoglutarate + L-Aspartate <=> Oxaloacetate + L-Glutamate  (cytosol)
   Genes: CP063121_1_1202 or CP063121_1_1426

2. L-Tryptophan:2-oxoglutarate aminotransferase, EC 2.6.1.1, 2.6.1.57, 2.6.1.27
   2-Oxoglutarate + L-Tryptophan <=> L-Glutamate + Indolepyruvate  (cytosol)
   Genes: CP063121_1_1202 or CP063121_1_1426

3. L-Phenylalanine:2-oxoglutarate aminotransferase, EC 2.6.1.1, 2.6.1.57, 2.6.1.27
   2-Oxoglutarate + L-Phenylalanine <=> L-Glutamate + Phenylpyruvate  (cytosol)
   Genes: CP063121_1_1202 or CP063121_1_1426

4. L-Tyrosine:2-oxoglutarate aminotransferase, EC 2.6.1.1, 2.6.1.57, 2.6.1.27
   2-Oxoglutarate + L-Tyrosine <=> L-Glutamate + p-hydroxyphenylpyruvate  (cytosol)
   Genes: CP063121_1_1202 or CP063121_1_1426

5. L-Cysteine:2-oxoglutarate aminotransferase, EC 2.6.1.1, 2.6.1.57, 2.6.1.27
   2-Oxoglutarate + L-Cysteine <=> L-Glutamate + Mercaptopyruvate  (cytosol)
   Genes: CP063121_1_1202 or CP063121_1_1426

6. L-Cysteate:2-oxoglutarate aminotransferase, EC 2.6.1.1, 2.6.1.57, 2.6.1.27
   2-Oxoglutarate + L-Cysteate <=> L-Glutamate + 3-Sulfopyruvate  (cytosol)
   Genes: CP063121_1_1202 or CP063121_1_1426

7. 3-Sulfino-L-alanine:2-oxoglutarate aminotransferase, EC 2.6.1.1, 2.6.1.57, 2.6.1.27
   2-Oxoglutarate + 3-Sulfinoalanine <=> L-Glutamate + 3-Sulfinopyruvate  (cytosol)
   Genes: CP063121_1_1202 or CP063121_1_1426

8. 5-Hydroxy-L-tryptophan:2-oxoglutarate aminotransferase, EC 2.6.1.1, 2.6.1.57, 2.6.1.27
   2-Oxoglutarate + 5-Hydroxy-L-tryptophan <=> L-Glutamate + 5-Hydroxyindolepyruvate  (cytosol)
   Genes: CP063121_1_1202 or CP063121_1_1426

9. 2-keto-4-methylthiobutyrate transamination, EC 2.6.1.1, 2.6.1.57, 2.6.1.27
   L-Glutamate + 4-methylthio 2-oxobutyrate <=> L-Methionine + 2-Oxoglutarate  (cytosol)
   Genes: CP063121_1_1202 or CP063121_1_1426

10. L-erythro-4-Hydroxyglutamate:2-oxoglutarate aminotransferase, EC 2.6.1.1, 2.6.1.57, 2.6.1.27
   2-Oxoglutarate + (2S,4R)-2-amino-4-hydroxypentanedioate <=> L-Glutamate + (2R)-2-hydroxy-4-oxopentanedioate  (cytosol)
   Genes: CP063121_1_1202 or CP063121_1_1426

11. L-arogenate:2-oxoglutarate aminotransferase, EC 2.6.1.1, 2.6.1.57, 2.6.1.27
   Oxaloacetate + Pretyrosine <=> L-Aspartate + Prephenate  (cytosol)
   Genes: CP063121_1_1202 or CP063121_1_1426

Genes: CP063121_1_1202, CP063121_1_1426

Subsystem: L-phenylalanine degradation II (anaerobic)